Vitamin B6 metabolism in Bifidobacterium dentium ATCC 27678
Subsystem of AGORA 1.03 Bifidobacterium dentium ATCC 27678, a genome-scale metabolic model of Bifidobacterium dentium ATCC 27678. It holds 7 reactions and 6 genes.

1. Erythrose 4-phosphate dehydrogenase, EC 1.2.1.72
   D-Erythrose 4-phosphate + H2O + NAD+ ⇌ 4-Phospho-D-erythronate + 2 H+ + NADH  (cytosol)
   Genes: 6666666.58910.peg.1458

2. Pyridoxine biosynthesis glutamine amidotransferase
   Glyceraldehyde 3-phosphate + L-glutamine + D-ribulose 5-phosphate(2-) → L-glutamate(1-) + 3 H2O + H+ + phosphate + Pyridoxal 5-phosphate  (cytosol)
   Genes: 6666666.58910.peg.1074 or 6666666.58910.peg.1075

3. O-Phospho-4-hydroxy-L-threonine:2-oxoglutarate aminotransferase, EC 2.6.1.52
   L-glutamate(1-) + 2-Oxo-3-hydroxy-4-phosphobutanoate ⇌ 2-Oxoglutarate + O-Phospho-4-hydroxy-L-threonine  (cytosol)
   Genes: 6666666.58910.peg.219

4. 4-Hydroxy-L-threonine synthase, EC 4.2.3, 4.2.3.1
   H2O + O-Phospho-4-hydroxy-L-threonine → 4-Hydroxy-L-threonine + phosphate  (cytosol)
   Genes: 6666666.58910.peg.1701

5. Pyridoxamine Kinase, EC 2.7.1.35
   ATP + Pyridoxamine → ADP + H+ + Pyridoxamine 5-phosphate  (cytosol)
   Genes: 6666666.58910.peg.2143

6. Pyridoxal Kinase, EC 2.7.1.35
   ATP + Pyridoxal → ADP + H+ + Pyridoxal 5-phosphate  (cytosol)
   Genes: 6666666.58910.peg.2143

7. Pyridoxine Kinase, EC 2.7.1.35
   ATP + Pyridoxine → ADP + H+ + Pyridoxine 5-phosphate  (cytosol)
   Genes: 6666666.58910.peg.2143

Genes: 6666666.58910.peg.1701, 6666666.58910.peg.1458, 6666666.58910.peg.219, 6666666.58910.peg.1074, 6666666.58910.peg.1075, 6666666.58910.peg.2143